Path2Models BMID000000141825: Valine, leucine and isoleucine degradation
Organism: Sphingobacterium sp. (strain 21)
18 reactions and 22 genes.
The model assigns no subsystems; reactions are grouped by the KEGG pathway of their KEGG reaction, so a group may be only a fragment of its pathway. Arrows are two-way because the pipeline did not curate directions.

1. succinyl-CoA:acetoacetate CoA-transferase, EC 2.8.3.5
   acetoacetate + succinyl-CoA(5-) ⇌ acetoacetyl-CoA(4-) + succinate(2-)  (intracellular)
   Genes: Sph21_4666 or Sph21_4669

2. Acetyl-CoA:acetyl-CoA C-acetyltransferase, EC 2.3.1.16, 2.3.1.9
   CoA + acetoacetyl-CoA(4-) ⇌ 2 acetyl-CoA(4-)  (intracellular)
   Genes: Sph21_2475

3. (S)-3-hydroxy-3-methylglutaryl-CoA acetoacetate-lyase (acetyl-CoA-forming), EC 4.1.3.4
   acetoacetate + acetyl-CoA(4-) ⇌ (3S)-3-hydroxy-3-methylglutaryl-CoA(5-)  (intracellular)
   Genes: Sph21_2967 or MetaCyc_GH04_3008_MONOMER

4. (S)-3-Hydroxy-3-methylglutaryl-CoA hydro-lyase (trans-3-methylglutaconyl-CoA-forming), EC 4.2.1.18
   H2O + 3-methylglutaconyl-CoA ⇌ (3S)-3-hydroxy-3-methylglutaryl-CoA(5-)  (intracellular)
   Genes: Sph21_3632

5. acetyl-CoA:propanoyl-CoA 2-C-acetyltransferase, EC 2.3.1.16, 2.3.1.9
   CoA + 2-methylacetoacetyl-CoA(4-) ⇌ acetyl-CoA(4-) + propionyl-CoA(4-)  (intracellular)
   Genes: Sph21_0020

6. L-Isoleucine:oxygen oxidoreductase (deaminating), EC 1.4.3.2
   H2O + L-isoleucine zwitterion + dioxygen ⇌ NH4(+) + hydrogen peroxide + (S)-3-methyl-2-oxovalerate  (intracellular)
   Genes: Sph21_0743 or Sph21_3549

7. L-Isoleucine:2-oxoglutarate aminotransferase, EC 2.6.1.42, 2.6.1.67
   2-oxoglutarate + L-isoleucine zwitterion ⇌ (S)-3-methyl-2-oxovalerate + L-glutamate  (intracellular)
   Genes: Sph21_0743 or Sph21_3549 or Sph21_4008 or MetaCyc_GH04_758_MONOMER

8. R07603, EC 1.2.4.4
   2 H(+) + (S)-3-methyl-2-oxovalerate + Thiamine diphosphate ⇌ CO(2) + 2-Methyl-1-hydroxybutyl-TPP  (intracellular)
   Genes: Sph21_1690 or Sph21_3439

9. R07604, EC 1.2.4.4
   H(+) + [Dihydrolipoyllysine-residue (2-methylpropanoyl)transferase] S-(2-methylbutanoyl)dihydrolipoyllysine + Thiamine diphosphate ⇌ 2-Methyl-1-hydroxybutyl-TPP + Enzyme N6-(lipoyl)lysine  (intracellular)
   Genes: Sph21_1690 or Sph21_3439

10. enzyme N6-(dihydrolipoyl)lysine:NAD+ oxidoreductase, EC 1.8.1.4
   H(+) + NADH(2-) + Enzyme N6-(lipoyl)lysine ⇌ dihydrolipoylprotein + NAD(+)  (intracellular)
   Genes: Sph21_1690 or Sph21_3439 or Sph21_1684 or Sph21_1685 or Sph21_2539 or Sph21_1149 or Sph21_1150 or Sph21_1309

11. (S)-2-methylbutanoyl-CoA:enzyme N6-(dihydrolipoyl)lysine S-(2-methylbutanoyl)transferase, EC 2.3.1.168
   dihydrolipoylprotein + 2-methylbutanoyl-CoA ⇌ CoA + [Dihydrolipoyllysine-residue (2-methylpropanoyl)transferase] S-(2-methylbutanoyl)dihydrolipoyllysine  (intracellular)
   Genes: Sph21_1690 or Sph21_3439

12. (3R)-beta-leucine:NAD+ oxidoreductase(deaminating), EC 1.4.1.9
   H2O + (3R)-beta-leucine zwitterion + NAD(+) ⇌ H(+) + NADH(2-) + NH4(+) + 3-oxo-4-methylpentanoate  (intracellular)
   Genes: Sph21_4008

13. L-leucine:NAD+ oxidoreductase (deaminating), EC 1.4.1.9
   H(+) + NADH(2-) + NH4(+) + 4-methyl-2-oxopentanoate ⇌ L-leucine zwitterion + H2O + NAD(+)  (intracellular)
   Genes: Sph21_4008 or Sph21_0743 or Sph21_3549 or MetaCyc_GH04_4062_MONOMER

14. L-Leucine:2-oxoglutarate aminotransferase, EC 2.6.1.42, 2.6.1.6, 2.6.1.67
   4-methyl-2-oxopentanoate + L-glutamate ⇌ L-leucine zwitterion + 2-oxoglutarate  (intracellular)
   Genes: Sph21_0743 or Sph21_3549 or Sph21_4008 or MetaCyc_GH04_758_MONOMER

15. L-Valine:2-oxoglutarate aminotransferase, EC 2.6.1.42, 2.6.1.6
   3-methyl-2-oxobutanoate + L-glutamate ⇌ L-valine zwitterion + 2-oxoglutarate  (intracellular)
   Genes: Sph21_0743 or Sph21_3549 or Sph21_4008 or MetaCyc_GH04_758_MONOMER

16. L-Valine:NAD+ oxidoreductase(deaminating), EC 1.4.1.23, 1.4.1.9
   H(+) + NADH(2-) + NH4(+) + 3-methyl-2-oxobutanoate ⇌ L-valine zwitterion + H2O + NAD(+)  (intracellular)
   Genes: Sph21_4008 or Sph21_0743 or Sph21_3549

17. (S)-Methylmalonate semialdehyde:NAD+ oxidoreductase, EC 1.2.1.3
   H2O + NAD(+) + (S)-methylmalonate semialdehyde ⇌ 2 H(+) + NADH(2-) + methylmalonate(2-)  (intracellular)
   Genes: Sph21_1336

18. 3-Hydroxy-2-methylpropanoate:NAD+ oxidoreductase, EC 1.1.1.31, 1.1.1.35
   3-hydroxy-2-isobutyrate + NAD(+) ⇌ H(+) + NADH(2-) + (S)-methylmalonate semialdehyde  (intracellular)
   Genes: MetaCyc_GH04_1206_MONOMER

Genes: Sph21_1690, Sph21_3439, Sph21_1684, Sph21_1685, Sph21_2539, Sph21_1149, Sph21_1150, Sph21_1309, Sph21_2475, Sph21_2967, MetaCyc_GH04_3008_MONOMER, Sph21_4666, Sph21_4669, Sph21_4008, Sph21_3632, Sph21_0743, Sph21_3549, MetaCyc_GH04_4062_MONOMER, MetaCyc_GH04_758_MONOMER, Sph21_0020, Sph21_1336, MetaCyc_GH04_1206_MONOMER